One subsystem of KBase model GCF_000218545.1, a genome-scale metabolic model of Cellulomonas gilvus ATCC 13127: 9 reactions and 5 genes.
The model file names no subsystems; reactions are grouped by the subsystem or pathway that their identifiers have in BiGG, VMH, KEGG or MetaCyc, so a group may be only a fragment of its pathway.

reaction | equation | compartment | EC | gene rule | PMID
rxn03012 | L-2-Amino-6-oxopimelate -> H2O + H+ + tetrahydrodipicolinate | cytosol | 3.5.99.- | - | -
Succinyl-CoA:2,3,4,5-tetrahydropyridine-2,6-dicarboxylate N-succinyltransferase | H2O + Succinyl-CoA + tetrahydrodipicolinate <-> CoA + N-Succinyl-L-2-amino-6-oxopimelate | cytosol | 2.3.1.117 | CELGI_RS03665 | -
N-Succinyl-L-2,6-diaminoheptanedioate:2-oxoglutarate amino-transferase | 2-Oxoglutarate + N-Succinyl-L-2,6-diaminopimelate <-> L-Glutamate + N-Succinyl-L-2-amino-6-oxopimelate | cytosol | 2.6.1.17 | CELGI_RS09840 | -
N-Succinyl-LL-2,6-diaminoheptanedioate amidohydrolase | H2O + N-Succinyl-L-2,6-diaminopimelate <-> Succinate + LL-2,6-Diaminopimelate | cytosol | 3.5.1.18 | CELGI_RS12820 | -
LL-2,6-Diaminoheptanedioate 2-epimerase | LL-2,6-Diaminopimelate <-> meso-2,6-Diaminopimelate | cytosol | 5.1.1.7 | CELGI_RS10235 | -
meso-2,6-diaminoheptanedioate carboxy-lyase (L-lysine-forming) | H+ + meso-2,6-Diaminopimelate -> CO2 + L-Lysine | cytosol | 4.1.1.20 | CELGI_RS12520 | -
UDP-N-acetylmuramoyl-L-alanyl-D-glutamate:(L)-meso-2,6-diaminoheptanedioate gamma-ligase (ADP-forming) | ATP + meso-2,6-Diaminopimelate + UDP-N-acetylmuramoyl-L-alanyl-D-glutamate -> ADP + Phosphate + H+ + UDP-N-acetylmuramoyl-L-alanyl-D-gamma-glutamyl-meso-2-6-diaminopimelate | cytosol | 6.3.2.13 | - | -
UDP-N-acetylmuramoyl-L-alanyl-D-glutamyl-meso-2,6-diaminoheptanedioate:D-alanyl-D-alanine ligase(ADP-forming) | ATP + Ala-Ala + UDP-N-acetylmuramoyl-L-alanyl-D-gamma-glutamyl-meso-2-6-diaminopimelate -> ADP + Phosphate + H+ + UDP-N-acetylmuramoyl-L-alanyl-D-glutamyl-6-carboxy-L-lysyl-D-alanyl- D-alanine | cytosol | 6.3.2.10, 6.3.2.15 | - | -
2,3,4,5-Tetrahydrodipicolinate:NADP+ oxidoreductase | NADPH + H+ + Dihydrodipicolinate -> NADP + tetrahydrodipicolinate | cytosol | 1.3.1.26 | - | -

Subsystem: Lysine biosynthesis